Lipopolysaccharide biosynthesis in Mycobacterium leprae (strain TN)
Subsystem of Path2Models BMID000000142004, a genome-scale metabolic model of Mycobacterium leprae (strain TN). It holds 1 reaction and 1 gene.
The model assigns no subsystems; reactions are grouped by the KEGG pathway of their KEGG reaction, so a group may be only a fragment of its pathway. Arrows are two-way because the pipeline did not curate directions.

- (KDO)2-(lauroyl)-lipid IVA + holo-[acyl-carrier protein] ⇌ a dodecanoyl-[acp] + (KDO)2-lipid IVA in the intracellular. R05146 (EC 2.3.1.-), encoded by ML0453.